AGORA2 Lactobacillus iners LactinV 09V1 c: Miscellaneous
Organism: Lactobacillus iners LactinV 09V1 c
11 reactions and 10 genes.
Reactions are grouped by the subsystem they have in other AGORA2 strains.

1. Amide hydrolase (AMDH)
   Amide + H2O <=> R total + Ammonium  (cytoplasm)
   Genes: HMPREF9213_RS00925

2. D-Glyceraldehyde 3-phosphate phosphatase (GLYALDPP)
   L-arginine + Glyceraldehyde 3-phosphate <=> H+ + L-N2-(2-Carboxyethyl)arginine + phosphate  (cytoplasm)
   Genes: HMPREF9213_RS03345 or G6Z82_RS00580

3. Peptidylproline Cis-Trans-Isomerase (HMR_9492), EC 5.2.1.8
   Peptidylproline-(Omega=0) <=> Peptidylproline-(Omega=180)  (cytoplasm)
   Genes: WP_006728973.1
   Rhea 16240; KEGG R04273

4. S-Adenosyl-L-Methionine:tRNA Guanine N7-Methyltransferase; (HMR_9520), EC 2.1.1.33
   tRNA-Containing-N7-Methylguanine + S-Adenosyl-L-homocysteine + H+ <=> tRNA-Guanine + S-Adenosyl-L-methionine  (cytoplasm)
   Genes: WP_006731297.1
   Rhea 42711; KEGG R00600

5. alcohol:NAD+ oxidoreductase (OHNADOR)
   2-Hydroxymethylnaphthalene + NAD+ <=> 2-Naphthaldehyde + H+ + NADH  (cytoplasm)
   Genes: HMPREF9213_RS00655

6. alcohol:NAD+ oxidoreductase (OHOR)
   1-Hydroxymethylnaphthalene + NAD+ <=> 1-Naphthaldehyde + H+ + NADH  (cytoplasm)
   Genes: HMPREF9213_RS00655

7. primary_alcohol:NAD+ oxidoreductase (POHNADOR)
   Primary alcohol + NAD+ <=> Aldehyde + H+ + NADH  (cytoplasm)
   Genes: HMPREF9213_RS00655

8. [Acetyl-CoA carboxylase] phosphate phosphohydrolase (PPH)
   [Acetyl-CoA carboxylase] phosphate + H2O <=> [Acetyl-CoA carboxylase] + H+ + phosphate  (cytoplasm)
   Genes: WP_006731566.1 or G6Z82_RS00465

9. Secondary_alcohol:NAD+ oxidoreductase (SOHOR)
   Secondary alcohol + NAD+ <=> H+ + Ketone + NADH  (cytoplasm)
   Genes: HMPREF9213_RS00655

10. CTP:D-Tagatose 6-Phosphate 1-Phosphotransferase (r0610)
   D-tagatofuranose 6-phosphate(2-) + CTP <=> D-tagatofuranose 1,6-bisphosphate(4-) + CDP + H+  (cytoplasm)
   Genes: HMPREF9213_RS02410 or HMPREF9213_RS02405
   MetaNetX MNXR105355

11. ITP:D-Tagatose 6-Phosphate 1-Phosphotransferase (r0611)
   D-tagatofuranose 6-phosphate(2-) + ITP(3-) <=> D-tagatofuranose 1,6-bisphosphate(4-) + H+ + IDP(3-)  (cytoplasm)
   Genes: HMPREF9213_RS02410 or HMPREF9213_RS02405
   MetaNetX MNXR105356